Pathway: Folate biosynthesis - Salmonella enterica subsp. enterica serovar Dublin
KEGG pathway sed00790
Organism: Salmonella enterica subsp. enterica serovar Dublin (Prokaryotes > Bacteria > Enterobacteria > Salmonella)
The steps and any description are KEGG's general ones. This genome's genes are matched to them by orthology.
Class: Metabolism > Metabolism of cofactors and vitamins

Tetrahydrofolate biosynthesis, GTP => THF (module M00126, complete in this genome)
Step 1: GTP => Formamidopyrimidine nucleoside triphosphate. GTP + H2O <=> Formamidopyrimidine nucleoside triphosphate (R00428, EC 3.5.4.16). Catalysed by GTP cyclohydrolase IA: folE (SeD_A2542).
Step 2: Formamidopyrimidine nucleoside triphosphate => 2,5-Diaminopyrimidine nucleoside triphosphate. Formamidopyrimidine nucleoside triphosphate + H2O <=> 2,5-Diaminopyrimidine nucleoside triphosphate + Formate (R05046, EC 3.5.4.16). Catalysed by GTP cyclohydrolase IA: folE.
Step 3: 2,5-Diaminopyrimidine nucleoside triphosphate <=> 2,5-Diamino-6-(5'-triphosphoryl-3',4'-trihydroxy-2'-oxopentyl)-amino-4-oxopyrimidine (R05048, EC 3.5.4.16). Catalysed by GTP cyclohydrolase IA: folE.
Step 4: 2,5-Diamino-6-(5'-triphosphoryl-3',4'-trihydroxy-2'-oxopentyl)-amino-4-oxopyrimidine => 7,8-Dihydroneopterin 3'-triphosphate. 7,8-Dihydroneopterin 3'-triphosphate + H2O <=> 2,5-Diamino-6-(5'-triphosphoryl-3',4'-trihydroxy-2'-oxopentyl)-amino-4-oxopyrimidine (R04639, EC 3.5.4.16). Catalysed by GTP cyclohydrolase IA: folE.
Step 5: 7,8-Dihydroneopterin 3'-triphosphate => Dihydroneopterin phosphate. 7,8-Dihydroneopterin 3'-triphosphate + H2O <=> Dihydroneopterin phosphate + Diphosphate (R04638, EC 3.6.1.67). Catalysed by dihydroneopterin triphosphate diphosphatase: nudB (SeD_A1347).
Step 6: Dihydroneopterin phosphate => 7,8-Dihydroneopterin. Reaction R04621. No gene is listed for this step.
Step 7: 7,8-Dihydroneopterin => 6-(Hydroxymethyl)-7,8-dihydropterin. 7,8-Dihydroneopterin <=> Glycolaldehyde + 6-(Hydroxymethyl)-7,8-dihydropterin (R03504, EC 4.1.2.25). Catalysed by 7,8-dihydroneopterin aldolase/epimerase/oxygenase: folB (SeD_A3562).
Step 8: 6-(Hydroxymethyl)-7,8-dihydropterin => 6-Hydroxymethyl-7,8-dihydropterin diphosphate. ATP + 6-(Hydroxymethyl)-7,8-dihydropterin <=> AMP + 6-Hydroxymethyl-7,8-dihydropterin diphosphate (R03503, EC 2.7.6.3). Catalysed by 2-amino-4-hydroxy-6-hydroxymethyldihydropteridine diphosphokinase: folK (SeD_A0199).
Step 9: From the product of step 7: 6-(Hydroxymethyl)-7,8-dihydropterin => Dihydropteroate. 6-(Hydroxymethyl)-7,8-dihydropterin + 4-Aminobenzoate <=> Dihydropteroate + H2O (R03066, EC 2.5.1.15). Catalysed by dihydropteroate synthase: folP (SeD_A3653).
Step 10: From the product of step 8: 6-Hydroxymethyl-7,8-dihydropterin diphosphate => Dihydropteroate. 6-Hydroxymethyl-7,8-dihydropterin diphosphate + 4-Aminobenzoate <=> Diphosphate + Dihydropteroate (R03067, EC 2.5.1.15). Catalysed by dihydropteroate synthase: folP.
Step 11: Dihydropteroate => Dihydrofolate. ATP + Dihydropteroate + L-Glutamate <=> ADP + Orthophosphate + Dihydrofolate (R02237, EC 6.3.2.12, 6.3.2.17). Catalysed by dihydrofolate synthase / folylpolyglutamate synthase: folC (SeD_A2716).
Step 12: Dihydrofolate <=> Tetrahydrofolate. Tetrahydrofolate + NAD+ <=> Dihydrofolate + NADH + H+ (R00936, EC 1.5.1.3). Catalysed by dihydrofolate reductase: folA (SeD_A0091). Alternatively: Tetrahydrofolate + NADP+ <=> Dihydrofolate + NADPH + H+ (R00939, EC 1.5.1.3). Catalysed by dihydrofolate reductase: folA.

PreQ1 biosynthesis, GTP => 7-Aminomethyl-7-deazaguanine (module M00988, complete in this genome)
Step 1: GTP => Formamidopyrimidine nucleoside triphosphate. Reaction R00428 (folE), as in step 1 of module M00126.
Step 2: Formamidopyrimidine nucleoside triphosphate => 2,5-Diaminopyrimidine nucleoside triphosphate. Reaction R05046 (folE), as in step 2 of module M00126.
Step 3: 2,5-Diaminopyrimidine nucleoside triphosphate => 2,5-Diamino-6-(5'-triphosphoryl-3',4'-trihydroxy-2'-oxopentyl)-amino-4-oxopyrimidine. Reaction R05048 (folE), as in step 3 of module M00126.
Step 4: 2,5-Diamino-6-(5'-triphosphoryl-3',4'-trihydroxy-2'-oxopentyl)-amino-4-oxopyrimidine => 7,8-Dihydroneopterin 3'-triphosphate. Reaction R04639 (folE), as in step 4 of module M00126.
Step 5: 7,8-Dihydroneopterin 3'-triphosphate => 6-Carboxy-5,6,7,8-tetrahydropterin. 7,8-Dihydroneopterin 3'-triphosphate + H2O <=> 6-Carboxy-5,6,7,8-tetrahydropterin + Acetaldehyde + Triphosphate (R09959, EC 4.1.2.50). Catalysed by 6-pyruvoyltetrahydropterin/6-carboxytetrahydropterin synthase: SeD_A3262.
Step 6: 6-Carboxy-5,6,7,8-tetrahydropterin => 7-Carboxy-7-carbaguanine. 6-Carboxy-5,6,7,8-tetrahydropterin <=> 7-Carboxy-7-carbaguanine + Ammonia (R10002, EC 4.3.99.3). Catalysed by 7-carboxy-7-deazaguanine synthase: SeD_A3265.
Step 7: 7-Carboxy-7-carbaguanine => 7-Cyano-7-carbaguanine. 2 ATP + Ammonia + 7-Carboxy-7-carbaguanine <=> 2 AMP + 2 Diphosphate + 7-Cyano-7-carbaguanine (R09978, EC 6.3.4.20). Catalysed by 7-cyano-7-deazaguanine synthase: SeD_A0497.
Step 8: 7-Cyano-7-carbaguanine => 7-Aminomethyl-7-carbaguanine. 7-Aminomethyl-7-carbaguanine + 2 NADP+ <=> 7-Cyano-7-carbaguanine + 2 NADPH + 2 H+ (R07605, EC 1.7.1.13). Catalysed by 7-cyano-7-deazaguanine reductase: queF (SeD_A3290).

Molybdenum cofactor biosynthesis, GTP => molybdenum cofactor (module M00880, complete in this genome)
Step 1: GTP => (8S)-3',8-Cyclo-7,8-dihydroguanosine 5'-triphosphate. GTP + S-Adenosyl-L-methionine + Reduced acceptor <=> (8S)-3',8-Cyclo-7,8-dihydroguanosine 5'-triphosphate + 5'-Deoxyadenosine + L-Methionine + Acceptor (R09394, EC 4.1.99.22). Catalysed by GTP 3',8-cyclase: moaA (SeD_A0896).
Step 2: (8S)-3',8-Cyclo-7,8-dihydroguanosine 5'-triphosphate => Precursor Z. (8S)-3',8-Cyclo-7,8-dihydroguanosine 5'-triphosphate + H2O <=> Precursor Z + Diphosphate (R11372, EC 4.6.1.17). Catalysed by cyclic pyranopterin monophosphate synthase: moaC (SeD_A0898).
Step 3: Precursor Z => Molybdopterin. Precursor Z + 2 Thiocarboxy-[sulfur-carrier protein] <=> Molybdopterin + 2 Sulfur-carrier protein (R09395, EC 2.8.1.12). Catalysed by molybdopterin synthase catalytic subunit: moaE (SeD_A0900).
Step 4: Molybdopterin => Adenylated molybdopterin. ATP + Molybdopterin <=> Diphosphate + Adenylated molybdopterin (R09726, EC 2.7.7.75). Catalysed by molybdopterin adenylyltransferase: moaB (SeD_A0897); molybdopterin adenylyltransferase: mog (SeD_A0008).
Step 5: Adenylated molybdopterin => Molybdoenzyme molybdenum cofactor. Adenylated molybdopterin + Molybdate <=> Molybdoenzyme molybdenum cofactor + AMP + H2O (R09735, EC 2.10.1.1). Catalysed by molybdopterin molybdotransferase: SeD_A0947.

Further reactions
* GTP => 2,5-Diamino-6-(5-phospho-D-ribosylamino)pyrimidin-4(3H)-one. GTP + 4 H2O <=> Formate + 2,5-Diamino-6-(5-phospho-D-ribosylamino)pyrimidin-4(3H)-one + 2 Orthophosphate (R00425, EC 3.5.4.25). Catalysed by GTP cyclohydrolase II: ribA (SeD_A1619).
* 7,8-Dihydroneopterin 3'-triphosphate => 6-Pyruvoyltetrahydropterin. 7,8-Dihydroneopterin 3'-triphosphate <=> 6-Pyruvoyltetrahydropterin + Triphosphate (R04286, EC 4.2.3.12). Catalysed by 6-pyruvoyltetrahydropterin/6-carboxytetrahydropterin synthase: SeD_A3262.
* 7,8-Dihydroneopterin => 7,8-Dihydroxanthopterin. 7,8-Dihydroneopterin + Oxygen <=> 7,8-Dihydroxanthopterin + Formate + Glycolaldehyde (R11037, EC 1.13.11.81). Catalysed by 7,8-dihydroneopterin aldolase/epimerase/oxygenase: folB.
* 7,8-Dihydroneopterin <=> 7,8-Dihydromonapterin (R11073, EC 5.1.99.8). Catalysed by 7,8-dihydroneopterin aldolase/epimerase/oxygenase: folB.
* 4-(beta-D-Ribofuranosyl)aniline 5'-phosphate + 6-Hydroxymethyl-7,8-dihydropterin diphosphate => N-[(7,8-Dihydropterin-6-yl)methyl]-4-(beta-D-ribofuranosyl)aniline 5'-phosphate. 6-Hydroxymethyl-7,8-dihydropterin diphosphate + 4-(beta-D-Ribofuranosyl)aniline 5'-phosphate <=> N-[(7,8-Dihydropterin-6-yl)methyl]-4-(beta-D-ribofuranosyl)aniline 5'-phosphate + Diphosphate (R10339, EC 2.5.1.105). Catalysed by 7,8-dihydropterin-6-yl-methyl-4-(beta-D-ribofuranosyl)aminobenzene 5'-phosphate synthase: SeD_A3263.
* Dihydrofolate <=> Folate. Dihydrofolate + NAD+ <=> Folate + NADH + H+ (R02235, EC 1.5.1.3). Catalysed by dihydrofolate reductase: folA.
* Folate => Tetrahydrofolate. Tetrahydrofolate + 2 NAD+ <=> Folate + 2 NADH + 2 H+ (R00937, EC 1.5.1.3). Catalysed by dihydrofolate reductase: folA.
* Tetrahydrofolate <=> THF-L-glutamate. ATP + Tetrahydrofolate + L-Glutamate <=> ADP + Orthophosphate + THF-L-glutamate (R00942, EC 6.3.2.17). Catalysed by dihydrofolate synthase / folylpolyglutamate synthase: folC.
* Folate => Tetrahydrofolate. Tetrahydrofolate + 2 NADP+ <=> Folate + 2 NADPH + 2 H+ (R00940, EC 1.5.1.3). Catalysed by dihydrofolate reductase: folA.
* Dihydrofolate <=> Folate. Dihydrofolate + NADP+ <=> Folate + NADPH + H+ (R02236, EC 1.5.1.3). Catalysed by dihydrofolate reductase: folA.
* 7,8-Dihydrobiopterin => Tetrahydrobiopterin. Tetrahydrobiopterin + NADP+ <=> 7,8-Dihydrobiopterin + NADPH + H+ (R11765, EC 1.5.1.3). Catalysed by dihydrofolate reductase: folA.
* Molybdoenzyme molybdenum cofactor => Guanylyl molybdenum cofactor. Molybdoenzyme molybdenum cofactor + GTP <=> Guanylyl molybdenum cofactor + Diphosphate (R11581, EC 2.7.7.77). Catalysed by molybdenum cofactor guanylyltransferase: mobA (SeD_A4382).
* Chorismate => 4-Amino-4-deoxychorismate. Chorismate + L-Glutamine <=> 4-Amino-4-deoxychorismate + L-Glutamate (R01716, EC 2.6.1.85). Catalysed by para-aminobenzoate synthetase component II: pabA (SeD_A3837); para-aminobenzoate synthetase component I: pabB (SeD_A1492).
* 4-Amino-4-deoxychorismate => 4-Aminobenzoate. 4-Amino-4-deoxychorismate <=> 4-Aminobenzoate + Pyruvate (R05553, EC 4.1.3.38). Catalysed by 4-amino-4-deoxychorismate lyase: SeD_A2171.
* THF-polyglutamate <=> THF-polyglutamate. ATP + THF-polyglutamate(n) + L-Glutamate <=> ADP + Orthophosphate + THF-polyglutamate(n+1) (R04241, EC 6.3.2.17). Catalysed by dihydrofolate synthase / folylpolyglutamate synthase: folC.

Compounds on the reference map, across all species
GTP; Tetrahydrofolate; 5-Phospho-alpha-D-ribose 1-diphosphate; 4-Hydroxybenzoate; Chorismate; Glycolaldehyde; Dihydrobiopterin; Tetrahydrobiopterin; Dihydrofolate; Folate; 4-Aminobenzoate; Sepiapterin; Dihydropteroate; 5,6,7,8-Tetrahydromethanopterin; 6-(Hydroxymethyl)-7,8-dihydropterin; 2,5-Diamino-6-(5-phospho-D-ribosylamino)pyrimidin-4(3H)-one; Pyrimidodiazepine; 7,8-Dihydrobiopterin; THF-polyglutamate; 6-Pyruvoyltetrahydropterin; 6-Lactoyl-5,6,7,8-tetrahydropterin; 6-Hydroxymethyl-7,8-dihydropterin diphosphate; 7,8-Dihydroneopterin; 7,8-Dihydroneopterin 3'-triphosphate; Formamidopyrimidine nucleoside triphosphate; 2,5-Diaminopyrimidine nucleoside triphosphate; Molybdopterin; Dihydroneopterin phosphate; Neopterin; 7,8-Dihydromethanopterin; 2,5-Diamino-6-(5'-triphosphoryl-3',4'-trihydroxy-2'-oxopentyl)-amino-4-oxopyrimidine; Biopterin; THF-L-glutamate; 4-Amino-4-deoxychorismate; 4a-Hydroxytetrahydrobiopterin; 7-Cyano-7-carbaguanine; 7-Aminomethyl-7-carbaguanine; Molybdoenzyme molybdenum cofactor; Precursor Z; Tetrahydrosarcinapterin; Adenylated molybdopterin; Guanylyl molybdenum cofactor; 6-Carboxy-5,6,7,8-tetrahydropterin; 7-Carboxy-7-carbaguanine; L-threo-Tetrahydrobiopterin; 4-(beta-D-Ribofuranosyl)aniline 5'-phosphate; N-[(7,8-Dihydropterin-6-yl)methyl]-4-(beta-D-ribofuranosyl)aniline 5'-phosphate; 7,8-Dihydroneopterin 2'-phosphate; 7,8-Dihydroneopterin 2',3'-cyclic phosphate; 5,6,7,8-Tetrahydromonapterin; 7,8-Dihydromonapterin; 7,8-Dihydroxanthopterin; 7,8-Dihydromonapterin 3'-triphosphate; 4-(beta-D-Ribofuranosyl)phenol 5'-phosphate; (8S)-3',8-Cyclo-7,8-dihydroguanosine 5'-triphosphate; Cytidylyl molybdenum cofactor; Thio-molybdenum cofactor; 6-(1'-Hydroxy-2'-oxopropyl)-tetrahydropterin

Modules complete in this genome
* Tetrahydrofolate biosynthesis, GTP => THF (M00126)
* Molybdenum cofactor biosynthesis, GTP => molybdenum cofactor (M00880)
* PreQ1 biosynthesis, GTP => 7-Aminomethyl-7-deazaguanine (M00988)

Related pathways
* Purine metabolism; Benzoate degradation; Phenylalanine, tyrosine and tryptophan biosynthesis; One carbon pool by folate; Methane metabolism
